carve_LBmedium_gram_Btheta (inestm28/BioinformaticsDissertation2022): Aromatic Compounds Degradation, B Ketoadipate pathway
Organism: an organism or community that the file does not name
5 reactions and 1 gene.
The model file names no subsystems; reactions are grouped by the subsystem or pathway that their identifiers have in BiGG, VMH, KEGG or MetaCyc, so a group may be only a fragment of its pathway.

1. Protocatechuate 3 4 dioxygenase (PCADYOX), EC 1.13.11.3
   3,4-Dihydroxybenzoate + O2 => Cis,cis-Butadiene-1,2,4-tricarboxylate + 2 H+  (cytosol)

2. 3 carboxy cis cis muconate cycloisomerase (MUCCY_kt), EC 5.5.1.2
   Cis,cis-Butadiene-1,2,4-tricarboxylate + H+ => 4-Carboxymuconolactone  (cytosol)

3. 4-CARBOXYMUCONOLACTONE-DECARBOXYLASE-RXN (4CMLCL_kt), EC 4.1.1.44
   4-Carboxymuconolactone + H+ => 5-Oxo-4,5-dihydrofuran-2-acetate + CO2  (cytosol)
   Genes: WP_008765338.1

4. 3-oxoadipate enol-lactone hydrolase (OXOAEL), EC 3.1.1.24
   5-Oxo-4,5-dihydrofuran-2-acetate + H2O => 3-Oxoadipate + H+  (cytosol)

5. 3-oxoadipate CoA-transferase (3OADPCOAT), EC 2.8.3.6
   3-Oxoadipate + Succinyl-CoA => 3-Oxoadipyl-CoA + Succinate  (cytosol)